One subsystem of AGORA2 Escherichia coli 1 2264, a genome-scale metabolic model of Escherichia coli 1 2264, version 2.01: 19 reactions and 25 genes.

1. L-aspartate oxidase, EC 1.4.3.16
   L-aspartate + H2O + O2 -> Hydrogen peroxide + Ammonium + Oxaloacetate  (cytosol)
   Genes: WP_001094500.1 or EC12264_RS02895

2. L-aspartate oxidase, EC 1.4.3.16
   L-aspartate + Fumarate -> H+ + Iminoaspartate + Succinate  (cytosol)

3. quinolinate synthase, EC 4.1.99.-
   Dihydroxyacetone phosphate + Iminoaspartate -> 2 H2O + phosphate + quinolinate(2-)  (cytosol)
   Genes: 869675.4.461.peg

4. Nicotinate-Nucleotide Diphosphorylase (Carboxylating), EC 2.4.2.19
   2 H+ + 5-Phospho-alpha-D-ribose 1-diphosphate + quinolinate(2-) -> CO2 + Nicotinate D-ribonucleotide + Diphosphate  (cytosol)
   Genes: 869675.4.5228.peg

5. Nicotinate-Nucleotide Adenylyltransferase, EC 2.7.7.1, 2.7.7.18
   ATP + H+ + Nicotinate D-ribonucleotide -> Deamino-NAD+ + Diphosphate  (cytosol)
   Genes: 869675.4.560.peg

6. NAD synthase (nh3), EC 6.3.1.5, 6.3.5.1
   ATP + Deamino-NAD+ + Ammonium -> AMP + H+ + NAD+ + Diphosphate  (cytosol)
   Genes: 869675.4.3067.peg

7. NAD Synthase (Glutamine-Hydrolysing), EC 6.3.5.1
   ATP + Deamino-NAD+ + L-glutamine + H2O -> AMP + L-glutamate + H+ + NAD+ + Diphosphate  (cytosol)
   Genes: WP_000970133.1

8. Nicotinate-nucleotide dimethylbenzimidazole phosphoribosyltransferase, EC 2.4.2.21
   5,6-Dimethylbenzimidazole + Nicotinate D-ribonucleotide -> N1-(5-Phospho-alpha-D-ribosyl)-5,6-dimethylbenzimidazole + H+ + Nicotinate  (cytosol)
   Genes: WP_001193796.1 or EC12264_RS20165

9. NAPRTase, EC 2.4.2.11
   H+ + Nicotinate + 5-Phospho-alpha-D-ribose 1-diphosphate -> Nicotinate D-ribonucleotide + Diphosphate  (cytosol)
   Genes: EC12264_RS23950 or WP_001297200.1

10. Nicotinate D-Ribonucleotide Phosphohydrolase, EC 3.1.3.-, 3.1.3.5
   H2O + Nicotinate D-ribonucleotide -> Nicotinate D-ribonucleoside + phosphate  (cytosol)
   Genes: EC12264_RS21890

11. nucleotide phosphatase, EC 2.4.2.1
   H+ + Nicotinate + alpha-D-Ribose 1-phosphate <-> Nicotinate D-ribonucleoside + phosphate  (cytosol)
   Genes: EC12264_RS00470 or WP_000224879.1

12. L-aspartate oxidase, EC 1.4.3.16
   L-aspartate + O2 -> Hydrogen peroxide + H+ + Iminoaspartate  (cytosol)
   Genes: 869675.4.4826.peg

13. NAD Kinase, EC 2.7.1.23
   ATP + NAD+ -> ADP + H+ + NADP+  (cytosol)
   Genes: EC12264_RS03085

14. NAD kinase (dTTP), EC 2.7.1.23
   dTTP + NAD+ -> dTDP + H+ + NADP+  (cytosol)
   Genes: EC12264_RS03085

15. nicotinamide-nucleotide adenylyltransferase, EC 2.7.7.1, 2.7.7.18
   ATP + H+ + NMN -> NAD+ + Diphosphate  (cytosol)
   Genes: EC12264_RS00500 or EC12264_RS22540

16. NMN phosphatase, EC 3.1.3.2
   ADP + H+ + NMN -> ATP + N-Ribosylnicotinamide  (cytosol)
   Genes: EC12264_RS00500 or EC12264_RS00670

17. Purine-Nucleoside Phosphorylase, EC 2.4.2.-, 2.4.2.1
   phosphate + N-Ribosylnicotinamide <-> H+ + Nicotinamide + alpha-D-Ribose 1-phosphate  (cytosol)
   Genes: EC12264_RS00470 or WP_000224879.1

18. nicotinamidase, EC 3.5.1.19
   H2O + Nicotinamide -> Nicotinate + Ammonium  (cytosol)
   Genes: EC12264_RS10880

19. NAD(P) transhydrogenase (B-specific), EC 1.6.1.1
   NAD+ + NADPH <-> NADH + NADP+  (cytosol)
   Genes: (EC12264_RS09145 or WP_001120810.1) or EC12264_RS11690 or (WP_000014036.1 or EC12264_RS11695)

Genes: WP_001094500.1, EC12264_RS02895, 869675.4.4826.peg, EC12264_RS03085, 869675.4.3067.peg, WP_000970133.1, EC12264_RS23950, WP_001297200.1, EC12264_RS00500, EC12264_RS22540, EC12264_RS00670, EC12264_RS10880, 869675.4.560.peg, WP_001193796.1, EC12264_RS20165, 869675.4.5228.peg, EC12264_RS00470, WP_000224879.1, EC12264_RS21890, 869675.4.461.peg, EC12264_RS09145, WP_001120810.1, EC12264_RS11690, WP_000014036.1, EC12264_RS11695

Subsystem: NAD metabolism